One subsystem of lb-wt_exponential_phaseContext_Model (extrevaro/e-merlin), a genome-scale metabolic model of Pseudomonas putida KT2440: 91 reactions and 42 genes.
The model file names no subsystems; reactions are grouped by the subsystem or pathway that their identifiers have in BiGG, VMH, KEGG or MetaCyc, so a group may be only a fragment of its pathway.

1. Ethanolamine ammonia-lyase, EC 4.3.1.7
   Ethanolamine -> Acetaldehyde + Ammonium  (cytosol)
   Genes: PP_0542 and PP_0543

2. Fatty-acid-CoA ligase (decanoate transport via vectoral Co-A coupling)
   ATP C10H12N5O13P3 [cytosol] + CoA [cytosol] + Decanoate (n-C10:0) [periplasm] + H+ [periplasm] -> AMP C10H12N5O7P [cytosol] + Decanoyl-CoA (n-C10:0CoA) [cytosol] + H+ [cytosol] + Diphosphate [cytosol]
   Genes: PP_2213 or PP_4549 or PP_4550

3. Fatty-acid-CoA ligase (dodecanoate transport via vectoral Co-A coupling)
   ATP C10H12N5O13P3 [cytosol] + CoA [cytosol] + Dodecanoate (n-C12:0) [periplasm] + H+ [periplasm] -> AMP C10H12N5O7P [cytosol] + Dodecanoyl-CoA (n-C12:0CoA) [cytosol] + H+ [cytosol] + Diphosphate [cytosol]
   Genes: PP_2213 or PP_4549 or PP_4550

4. Fatty-acid-CoA ligase (tetradecanoate transport via vectoral Co-A coupling)
   ATP C10H12N5O13P3 [cytosol] + CoA [cytosol] + H+ [periplasm] + Tetradecanoate (n-C14:0) [periplasm] -> AMP C10H12N5O7P [cytosol] + H+ [cytosol] + Diphosphate [cytosol] + Tetradecanoyl-CoA (n-C14:0CoA) [cytosol]
   Genes: PP_2213 or PP_4549 or PP_4550

5. Fatty-acid-CoA ligase (tetradecenoate transport via vectoral Co-A coupling)
   ATP C10H12N5O13P3 [cytosol] + CoA [cytosol] + H+ [periplasm] + Tetradecenoate (n-C14:1) [periplasm] -> AMP C10H12N5O7P [cytosol] + H+ [cytosol] + Diphosphate [cytosol] + Tetradecenoyl-CoA (n-C14:1CoA) [cytosol]
   Genes: PP_2213 or PP_4549 or PP_4550

6. Fatty-acid-CoA ligase (hexadecanoate transport via vectoral Co-A coupling)
   ATP C10H12N5O13P3 [cytosol] + CoA [cytosol] + H+ [periplasm] + Hexadecanoate (n-C16:0) [periplasm] -> AMP C10H12N5O7P [cytosol] + H+ [cytosol] + Palmitoyl-CoA (n-C16:0CoA) [cytosol] + Diphosphate [cytosol]
   Genes: PP_2213 or PP_4549 or PP_4550

7. Fatty-acid-CoA ligase (hexadecenoate transport via vectoral Co-A coupling)
   ATP C10H12N5O13P3 [cytosol] + CoA [cytosol] + H+ [periplasm] + Hexadecenoate (n-C16:1) [periplasm] -> AMP C10H12N5O7P [cytosol] + H+ [cytosol] + Hexadecenoyl-CoA (n-C16:1CoA) [cytosol] + Diphosphate [cytosol]
   Genes: PP_2213 or PP_4549 or PP_4550

8. Fatty-acid-CoA ligase (octadecanoate transport via vectoral Co-A coupling)
   ATP C10H12N5O13P3 [cytosol] + CoA [cytosol] + H+ [periplasm] + Octadecanoate (n-C18:0) [periplasm] -> AMP C10H12N5O7P [cytosol] + H+ [cytosol] + Diphosphate [cytosol] + Stearoyl-CoA (n-C18:0CoA) [cytosol]
   Genes: PP_2213 or PP_4549 or PP_4550

9. Fatty-acid-CoA ligase (octadecenoate transport via vectoral Co-A coupling)
   ATP C10H12N5O13P3 [cytosol] + CoA [cytosol] + H+ [periplasm] + Octadecenoate (n-C18:1) [periplasm] -> AMP C10H12N5O7P [cytosol] + H+ [cytosol] + Octadecenoyl-CoA (n-C18:1CoA) [cytosol] + Diphosphate [cytosol]
   Genes: PP_2213 or PP_4549 or PP_4550

10. Fatty-acid-CoA ligase (hexanoate transport via vectoral Co-A coupling)
   ATP C10H12N5O13P3 [cytosol] + CoA [cytosol] + H+ [periplasm] + Hexanoate (n-C6:0) [periplasm] -> AMP C10H12N5O7P [cytosol] + H+ [cytosol] + Hexanoyl-CoA (n-C6:0CoA) [cytosol] + Diphosphate [cytosol]
   Genes: PP_2213 or PP_4549 or PP_4550

11. Fatty-acid-CoA ligase (octanoate transport via vectoral Co-A coupling)
   ATP C10H12N5O13P3 [cytosol] + CoA [cytosol] + H+ [periplasm] + Octanoate (n-C8:0) [periplasm] -> AMP C10H12N5O7P [cytosol] + H+ [cytosol] + Octanoyl-CoA (n-C8:0CoA) [cytosol] + Diphosphate [cytosol]
   Genes: PP_2213 or PP_4549 or PP_4550

12. Glucosamine-1-phosphate N-acetyltransferase, EC 2.3.1.157, 2.3.1.4
   Acetyl-CoA + D-Glucosamine 1-phosphate -> N-Acetyl-D-glucosamine 1-phosphate + CoA + H+  (cytosol)
   Genes: PP_5411

13. UDP-N-acetylglucosamine diphosphorylase, EC 2.7.7.23
   N-Acetyl-D-glucosamine 1-phosphate + H+ + UTP C9H11N2O15P3 -> Diphosphate + UDP-N-acetyl-D-glucosamine  (cytosol)
   Genes: PP_5411

14. UDP-N-acetylglucosamine 2-epimerase, EC 5.1.3.14
   UDP-N-acetyl-D-glucosamine <-> UDP-N-acetyl-D-mannosamine  (cytosol)
   Genes: PP_1811

15. UDP-N-acetylglucosamine 1-carboxyvinyltransferase, EC 2.5.1.7
   Phosphoenolpyruvate + UDP-N-acetyl-D-glucosamine -> Phosphate + UDP-N-acetyl-3-O-(1-carboxyvinyl)-D-glucosamine  (cytosol)
   Genes: PP_0964

16. UDP-N-acetylenolpyruvoylglucosamine reductase, EC 1.3.1.98
   H+ + NADPH + UDP-N-acetyl-3-O-(1-carboxyvinyl)-D-glucosamine -> NADP+ + UDP-N-acetylmuramate  (cytosol)
   Genes: PP_1904 or PP_3745

17. UDP-N-acetylmuramoyl-L-alanine synthetase, EC 6.3.2.8
   L-Alanine + ATP C10H12N5O13P3 + UDP-N-acetylmuramate -> ADP C10H12N5O10P2 + H+ + Phosphate + UDP-N-acetylmuramoyl-L-alanine  (cytosol)
   Genes: PP_0547 or PP_1338

18. UDP-N-acetylmuramoyl-L-alanyl-D-glutamate synthetase, EC 6.3.2.9
   ATP C10H12N5O13P3 + D-Glutamate + UDP-N-acetylmuramoyl-L-alanine -> ADP C10H12N5O10P2 + H+ + Phosphate + UDP-N-acetylmuramoyl-L-alanyl-D-glutamate  (cytosol)
   Genes: PP_1335

19. UDP-N-acetylmuramoyl-L-alanyl-D-glutamyl-meso-2,6-diaminopimelate synthetase, EC 6.3.2.13
   Meso-2,6-Diaminoheptanedioate + ATP C10H12N5O13P3 + UDP-N-acetylmuramoyl-L-alanyl-D-glutamate -> ADP C10H12N5O10P2 + H+ + Phosphate + UDP-N-acetylmuramoyl-L-alanyl-D-gamma-glutamyl-meso-2,6-diaminopimelate  (cytosol)
   Genes: PP_1332

20. UDP-N-acetylmuramoyl-L-alanyl-D-glutamyl-meso-2,6-diaminopimeloyl-D-alanyl-D-alanine synthetase, EC 6.3.2.10
   D-Alanyl-D-alanine + ATP C10H12N5O13P3 + UDP-N-acetylmuramoyl-L-alanyl-D-gamma-glutamyl-meso-2,6-diaminopimelate -> ADP C10H12N5O10P2 + H+ + Phosphate + UDP-N-acetylmuramoyl-L-alanyl-D-glutamyl-meso-2,6-diaminopimeloyl-D-alanyl-D-alanine  (cytosol)
   Genes: PP_1333

21. Phospho-N-acetylmuramoyl-pentapeptide-transferase (meso-2,6-diaminopimelate), EC 2.7.8.13
   Undecaprenyl phosphate + UDP-N-acetylmuramoyl-L-alanyl-D-glutamyl-meso-2,6-diaminopimeloyl-D-alanyl-D-alanine -> Undecaprenyl-diphospho-N-acetylmuramoyl-L-alanyl-D-glutamyl-meso-2,6-diaminopimeloyl-D-alanyl-D-alanine + UMP C9H11N2O9P  (cytosol)
   Genes: PP_1334

22. UDP-N-acetylglucosamine-N-acetylmuramyl-(pentapeptide)pyrophosphoryl-undecaprenol N-acetylglucosamine transferase, EC 2.4.1.227
   UDP-N-acetyl-D-glucosamine + Undecaprenyl-diphospho-N-acetylmuramoyl-L-alanyl-D-glutamyl-meso-2,6-diaminopimeloyl-D-alanyl-D-alanine -> H+ + Undecaprenyl-diphospho-N-acetylmuramoyl-(N-acetylglucosamine)-L-ala-D-glu-meso-2,6-diaminopimeloyl-D-ala-D-ala + UDP C9H11N2O12P2  (cytosol)
   Genes: PP_1337

23. Glucose-1-phosphate thymidylyltransferase, EC 2.7.7.24
   DTTP C10H13N2O14P3 + D-Glucose 1-phosphate + H+ -> DTDPglucose + Diphosphate  (cytosol)
   Genes: PP_1783

24. DTDPglucose 4,6-dehydratase, EC 4.2.1.46
   DTDPglucose -> DTDP-4-dehydro-6-deoxy-D-glucose + H2O  (cytosol)
   Genes: PP_1785

25. DTDP-4-dehydrorhamnose 3,5-epimerase, EC 5.1.3.13
   DTDP-4-dehydro-6-deoxy-D-glucose -> DTDP-4-dehydro-6-deoxy-L-mannose  (cytosol)
   Genes: PP_0265 or PP_1782

26. DTDP-4-dehydrorhamnose reductase, EC 1.1.1.133
   DTDP-4-dehydro-6-deoxy-L-mannose + H+ + NADPH -> DTDP-L-rhamnose + NADP+  (cytosol)
   Genes: PP_0500 or PP_1784

27. UTP-glucose-1-phosphate uridylyltransferase (irreversible), EC 2.7.7.64, 2.7.7.9
   D-Glucose 1-phosphate + H+ + UTP C9H11N2O15P3 -> Diphosphate + UDPglucose  (cytosol)
   Genes: PP_3821

28. Glutamine-fructose-6-phosphate transaminase, EC 2.6.1.16
   D-Fructose 6-phosphate + L-Glutamine -> D-Glucosamine 6-phosphate + L-Glutamate  (cytosol)
   Genes: PP_5409

29. Phosphoglucosamine mutase, EC 5.4.2.10
   D-Glucosamine 1-phosphate <-> D-Glucosamine 6-phosphate  (cytosol)
   Genes: PP_4716 or PP_5288

30. Glutamate racemase, EC 5.1.1.3
   D-Glutamate <-> L-Glutamate  (cytosol)
   Genes: PP_0736

31. Mannose-1-phosphate guanylyltransferase (GDP), EC 2.7.7.22
   GDP C10H12N5O11P2 + H+ + D-Mannose 1-phosphate -> GDP-D-mannose + Phosphate  (cytosol)
   Genes: PP_1277 or PP_1776

32. GDP-D-mannose dehydratase, EC 4.2.1.47
   GDP-D-mannose -> GDP-4-dehydro-6-deoxy-D-mannose + H2O  (cytosol)
   Genes: PP_1799

33. Myo-inositol 1-phosphatase, EC 3.1.3.25
   H2O + 1D-myo-Inositol 1-phosphate -> Myo-Inositol + Phosphate  (cytosol)
   Genes: PP_0838

34. Undecaprenyl-diphosphatase
   H2O + Undecaprenyl diphosphate -> H+ + Phosphate + Undecaprenyl phosphate  (cytosol)
   Genes: PP_2862

35. Undecaprenyl-diphosphatase (periplasm)
   H2O + Undecaprenyl diphosphate -> H+ + Phosphate + Undecaprenyl phosphate  (periplasm)
   Genes: PP_2862

36. D-alanine-D-alanine ligase (reversible), EC 6.3.2.4
   2 D-Alanine + ATP C10H12N5O13P3 <-> ADP C10H12N5O10P2 + D-Alanyl-D-alanine + H+ + Phosphate  (cytosol)
   Genes: PP_1339 or PP_4346

37. 3-oxoacyl-[acyl-carrier-protein] reductase (n-C4:0), EC 1.1.1.100
   Acetoacetyl-ACP + H+ + NADPH <-> (3R)-3-Hydroxyacyl-[acyl-carrier protein] + NADP+  (cytosol)
   Genes: PP_1914

38. 3-hydroxyacyl-[acyl-carrier-protein] dehydratase (n-C4:0), EC 4.2.1.58
   (3R)-3-Hydroxyacyl-[acyl-carrier protein] -> But-2-enoyl-[acyl-carrier protein] + H2O  (cytosol)
   Genes: PP_1602 or PP_4174

39. Enoyl-[acyl-carrier-protein] reductase (NADPH) (n-C4:0), EC 2.3.1.86
   But-2-enoyl-[acyl-carrier protein] + H+ + NADPH -> Butyryl-ACP (n-C4:0ACP) + NADP+  (cytosol)

40. 3-oxoacyl-[acyl-carrier-protein] synthase (n-C6:0), EC 2.3.1.86
   Butyryl-ACP (n-C4:0ACP) + H+ + Malonyl-[acyl-carrier protein] -> 3-Oxohexanoyl-[acyl-carrier protein] + Acyl carrier protein + CO2  (cytosol)
   Genes: PP_1916 or PP_3303 or PP_4175

41. 3-oxoacyl-[acyl-carrier-protein] reductase (n-C6:0), EC 1.1.1.100, 2.3.1.-, 2.3.1.85
   3-Oxohexanoyl-[acyl-carrier protein] + H+ + NADPH <-> (R)-3-Hydroxyhexanoyl-[acyl-carrier protein] + NADP+  (cytosol)
   Genes: PP_1914

42. 3-hydroxyacyl-[acyl-carrier-protein] dehydratase (n-C6:0), EC 2.3.1.-, 2.3.1.85, 2.3.1.86
   (R)-3-Hydroxyhexanoyl-[acyl-carrier protein] -> H2O + Trans-Hex-2-enoyl-[acyl-carrier protein]  (cytosol)
   Genes: PP_1602 or PP_4174

43. Enoyl-[acyl-carrier-protein] reductase (NADPH) (n-C6:0), EC 2.3.1.86
   H+ + NADPH + Trans-Hex-2-enoyl-[acyl-carrier protein] -> Hexanoyl-ACP (n-C6:0ACP) + NADP+  (cytosol)

44. 3-oxoacyl-[acyl-carrier-protein] synthase (n-C8:0), EC 2.3.1.86
   H+ + Hexanoyl-ACP (n-C6:0ACP) + Malonyl-[acyl-carrier protein] -> 3-Oxooctanoyl-[acyl-carrier protein] + Acyl carrier protein + CO2  (cytosol)
   Genes: PP_1916 or PP_3303 or PP_4175

45. 3-oxoacyl-[acyl-carrier-protein] reductase (n-C8:0), EC 1.1.1.100, 2.3.1.-, 2.3.1.85
   3-Oxooctanoyl-[acyl-carrier protein] + H+ + NADPH <-> (R)-3-Hydroxyoctanoyl-[acyl-carrier protein] + NADP+  (cytosol)
   Genes: PP_1914

46. 3-hydroxyacyl-[acyl-carrier-protein] dehydratase (n-C8:0), EC 2.3.1.-, 2.3.1.85, 2.3.1.86
   (R)-3-Hydroxyoctanoyl-[acyl-carrier protein] -> H2O + Trans-Oct-2-enoyl-[acyl-carrier protein]  (cytosol)
   Genes: PP_1602 or PP_4174

47. Enoyl-[acyl-carrier-protein] reductase (NADPH) (n-C8:0), EC 2.3.1.86
   H+ + NADPH + Trans-Oct-2-enoyl-[acyl-carrier protein] -> Octanoyl-ACP (n-C8:0ACP) + NADP+  (cytosol)

48. Fatty-acyl-ACP hydrolase, EC 3.1.2.21
   H2O + Octanoyl-ACP (n-C8:0ACP) -> Acyl carrier protein + H+ + Octanoate (n-C8:0)  (cytosol)
   Genes: PP_0922

49. 3-oxoacyl-[acyl-carrier-protein] synthase (n-C10:0), EC 2.3.1.86
   H+ + Malonyl-[acyl-carrier protein] + Octanoyl-ACP (n-C8:0ACP) -> 3-Oxodecanoyl-[acyl-carrier protein] + Acyl carrier protein + CO2  (cytosol)
   Genes: PP_1916 or PP_3303 or PP_4175

50. 3-oxoacyl-[acyl-carrier-protein] reductase (n-C10:0), EC 1.1.1.100, 2.3.1.-, 2.3.1.85
   3-Oxodecanoyl-[acyl-carrier protein] + H+ + NADPH <-> (R)-3-Hydroxydecanoyl-[acyl-carrier protein] + NADP+  (cytosol)
   Genes: PP_1914

51. 3-hydroxyacyl-[acyl-carrier-protein] dehydratase (n-C10:0), EC 2.3.1.-, 2.3.1.85, 2.3.1.86
   (R)-3-Hydroxydecanoyl-[acyl-carrier protein] -> H2O + Trans-Dec-2-enoyl-[acyl-carrier protein]  (cytosol)
   Genes: PP_1602 or PP_4174

52. Trans-2-decenoyl-ACP isomerase
   Trans-Dec-2-enoyl-[acyl-carrier protein] <-> Cis-dec-3-enoyl-[acyl-carrier protein] (n-C10:1)  (cytosol)
   Genes: PP_4174

53. 3-oxoacyl-[acyl-carrier-protein] synthase (n-C12:1), EC 2.3.1.41
   Cis-dec-3-enoyl-[acyl-carrier protein] (n-C10:1) + H+ + Malonyl-[acyl-carrier protein] -> 3-oxo-cis-dodec-5-enoyl-[acyl-carrier protein] + Acyl carrier protein + CO2  (cytosol)
   Genes: PP_4175

54. 3-oxoacyl-[acyl-carrier-protein] reductase (n-C12:1), EC 1.1.1.100
   3-oxo-cis-dodec-5-enoyl-[acyl-carrier protein] + H+ + NADPH -> (R)-3-hydroxy-cis-dodec-5-enoyl-[acyl-carrier protein] + NADP+  (cytosol)
   Genes: PP_1914

55. 3-hydroxyacyl-[acyl-carrier-protein] dehydratase (n-C12:1), EC 4.2.1.61
   (R)-3-hydroxy-cis-dodec-5-enoyl-[acyl-carrier protein] -> H2O + Trans-3-cis-5-dodecenoyl-[acyl-carrier protein]  (cytosol)
   Genes: PP_1602 or PP_4174

56. Enoyl-[acyl-carrier-protein] reductase (NADPH) (n-C12:1), EC 1.3.1.10
   H+ + NADPH + Trans-3-cis-5-dodecenoyl-[acyl-carrier protein] -> Cis-dodec-5-enoyl-[acyl-carrier protein] (n-C12:1) + NADP+  (cytosol)

57. 3-oxoacyl-[acyl-carrier-protein] synthase (n-C14:1), EC 2.3.1.41
   Cis-dodec-5-enoyl-[acyl-carrier protein] (n-C12:1) + H+ + Malonyl-[acyl-carrier protein] -> 3-oxo-cis-myristol-7-eoyl-[acyl-carrier protein] + Acyl carrier protein + CO2  (cytosol)
   Genes: PP_4175

58. 3-oxoacyl-[acyl-carrier-protein] reductase (n-C14:1), EC 1.1.1.100
   3-oxo-cis-myristol-7-eoyl-[acyl-carrier protein] + H+ + NADPH -> (R)-3-hydroxy-cis-myristol-7-eoyl-[acyl-carrier protein] + NADP+  (cytosol)
   Genes: PP_1914

59. 3-hydroxyacyl-[acyl-carrier-protein] dehydratase (n-C14:1), EC 4.2.1.61
   (R)-3-hydroxy-cis-myristol-7-eoyl-[acyl-carrier protein] -> H2O + Trans-3-cis-7-myristoleoyl-[acyl-carrier protein]  (cytosol)
   Genes: PP_1602 or PP_4174

60. Enoyl-[acyl-carrier-protein] reductase (NADPH) (n-C14:1), EC 1.3.1.10
   H+ + NADPH + Trans-3-cis-7-myristoleoyl-[acyl-carrier protein] -> NADP+ + Cis-tetradec-7-enoyl-[acyl-carrier protein] (n-C14:1)  (cytosol)

61. Fatty-acyl-ACP hydrolase, EC 3.1.2.14
   H2O + Cis-tetradec-7-enoyl-[acyl-carrier protein] (n-C14:1) -> Acyl carrier protein + H+ + Tetradecenoate (n-C14:1)  (cytosol)
   Genes: PP_0922

62. 3-oxoacyl-[acyl-carrier-protein] synthase (n-C16:1), EC 2.3.1.41
   H+ + Malonyl-[acyl-carrier protein] + Cis-tetradec-7-enoyl-[acyl-carrier protein] (n-C14:1) -> 3-oxo-cis-palm-9-eoyl-[acyl-carrier protein] + Acyl carrier protein + CO2  (cytosol)
   Genes: PP_4175

63. 3-oxoacyl-[acyl-carrier-protein] reductase (n-C16:1), EC 1.1.1.100
   3-oxo-cis-palm-9-eoyl-[acyl-carrier protein] + H+ + NADPH -> (R)-3-hydroxy-cis-palm-9-eoyl-[acyl-carrier protein] + NADP+  (cytosol)
   Genes: PP_1914

64. 3-hydroxyacyl-[acyl-carrier-protein] dehydratase (n-C16:1), EC 4.2.1.61
   (R)-3-hydroxy-cis-palm-9-eoyl-[acyl-carrier protein] -> H2O + Trans-3-cis-9-palmitoleoyl-[acyl-carrier protein]  (cytosol)
   Genes: PP_1602 or PP_4174

65. Enoyl-[acyl-carrier-protein] reductase (NADPH) (n-C16:1), EC 1.3.1.10
   H+ + NADPH + Trans-3-cis-9-palmitoleoyl-[acyl-carrier protein] -> Cis-hexadec-9-enoyl-[acyl-carrier protein] (n-C16:1) + NADP+  (cytosol)

66. Fatty-acyl-ACP hydrolase, EC 3.1.2.14
   H2O + Cis-hexadec-9-enoyl-[acyl-carrier protein] (n-C16:1) -> Acyl carrier protein + H+ + Hexadecenoate (n-C16:1)  (cytosol)
   Genes: PP_0922

67. 3-oxoacyl-[acyl-carrier-protein] synthase (n-C18:1), EC 2.3.1.179
   H+ + Cis-hexadec-9-enoyl-[acyl-carrier protein] (n-C16:1) + Malonyl-[acyl-carrier protein] -> 3-oxo-cis-vacc-11-enoyl-[acyl-carrier protein] + Acyl carrier protein + CO2  (cytosol)
   Genes: PP_4175

68. 3-oxoacyl-[acyl-carrier-protein] reductase (n-C18:1), EC 1.1.1.100
   3-oxo-cis-vacc-11-enoyl-[acyl-carrier protein] + H+ + NADPH -> (R)-3-hydroxy-cis-vacc-11-enoyl-[acyl-carrier protein] + NADP+  (cytosol)
   Genes: PP_1914

69. 3-hydroxyacyl-[acyl-carrier-protein] dehydratase (n-C18:1), EC 4.2.1.61
   (R)-3-hydroxy-cis-vacc-11-enoyl-[acyl-carrier protein] -> H2O + Trans-3-cis-11-vacceoyl-[acyl-carrier protein]  (cytosol)
   Genes: PP_1602 or PP_4174

70. Enoyl-[acyl-carrier-protein] reductase (NADPH) (n-C18:1), EC 1.3.1.10
   H+ + NADPH + Trans-3-cis-11-vacceoyl-[acyl-carrier protein] -> NADP+ + Cis-octadec-11-enoyl-[acyl-carrier protein] (n-C18:1)  (cytosol)

71. Enoyl-[acyl-carrier-protein] reductase (NADPH) (n-C10:0), EC 2.3.1.86
   H+ + NADPH + Trans-Dec-2-enoyl-[acyl-carrier protein] -> Decanoyl-ACP (n-C10:0ACP) + NADP+  (cytosol)

72. Fatty-acyl-ACP hydrolase, EC 3.1.2.21
   Decanoyl-ACP (n-C10:0ACP) + H2O -> Acyl carrier protein + Decanoate (n-C10:0) + H+  (cytosol)
   Genes: PP_0922

73. 3-oxoacyl-[acyl-carrier-protein] synthase (n-C12:0), EC 2.3.1.86
   Decanoyl-ACP (n-C10:0ACP) + H+ + Malonyl-[acyl-carrier protein] -> 3-Oxododecanoyl-[acyl-carrier protein] + Acyl carrier protein + CO2  (cytosol)
   Genes: PP_1916 or PP_3303 or PP_4175

74. 3-oxoacyl-[acyl-carrier-protein] reductase (n-C12:0), EC 1.1.1.100, 2.3.1.-, 2.3.1.85
   3-Oxododecanoyl-[acyl-carrier protein] + H+ + NADPH <-> (R)-3-Hydroxydodecanoyl-[acyl-carrier protein] + NADP+  (cytosol)
   Genes: PP_1914

75. 3-hydroxyacyl-[acyl-carrier-protein] dehydratase (n-C12:0), EC 2.3.1.-, 2.3.1.85, 2.3.1.86
   (R)-3-Hydroxydodecanoyl-[acyl-carrier protein] -> H2O + Trans-Dodec-2-enoyl-[acyl-carrier protein]  (cytosol)
   Genes: PP_1602 or PP_4174

76. Enoyl-[acyl-carrier-protein] reductase (NADPH) (n-C12:0), EC 2.3.1.86
   H+ + NADPH + Trans-Dodec-2-enoyl-[acyl-carrier protein] -> Dodecanoyl-ACP (n-C12:0ACP) + NADP+  (cytosol)

77. Fatty-acyl-ACP hydrolase, EC 3.1.2.21
   Dodecanoyl-ACP (n-C12:0ACP) + H2O -> Acyl carrier protein + Dodecanoate (n-C12:0) + H+  (cytosol)
   Genes: PP_0922

78. 3-oxoacyl-[acyl-carrier-protein] synthase (n-C14:0), EC 2.3.1.86
   Dodecanoyl-ACP (n-C12:0ACP) + H+ + Malonyl-[acyl-carrier protein] -> 3-Oxotetradecanoyl-[acyl-carrier protein] + Acyl carrier protein + CO2  (cytosol)
   Genes: PP_1916 or PP_3303 or PP_4175

79. 3-oxoacyl-[acyl-carrier-protein] reductase (n-C14:0), EC 1.1.1.100, 2.3.1.-, 2.3.1.85
   3-Oxotetradecanoyl-[acyl-carrier protein] + H+ + NADPH <-> (R)-3-Hydroxytetradecanoyl-[acyl-carrier protein] + NADP+  (cytosol)
   Genes: PP_1914

80. 3-hydroxyacyl-[acyl-carrier-protein] dehydratase (n-C14:0), EC 2.3.1.-, 2.3.1.85, 2.3.1.86
   (R)-3-Hydroxytetradecanoyl-[acyl-carrier protein] -> H2O + Trans-Tetradec-2-enoyl-[acyl-carrier protein]  (cytosol)
   Genes: PP_1602 or PP_4174

81. Enoyl-[acyl-carrier-protein] reductase (NADPH) (n-C14:0), EC 2.3.1.86
   H+ + NADPH + Trans-Tetradec-2-enoyl-[acyl-carrier protein] -> Myristoyl-ACP (n-C14:0ACP) + NADP+  (cytosol)

82. Fatty-acyl-ACP hydrolase, EC 3.1.2.14
   H2O + Myristoyl-ACP (n-C14:0ACP) -> Acyl carrier protein + H+ + Tetradecanoate (n-C14:0)  (cytosol)
   Genes: PP_0922

83. 3-oxoacyl-[acyl-carrier-protein] synthase (n-C16:0), EC 2.3.1.86
   H+ + Malonyl-[acyl-carrier protein] + Myristoyl-ACP (n-C14:0ACP) -> 3-Oxohexadecanoyl-[acyl-carrier protein] + Acyl carrier protein + CO2  (cytosol)
   Genes: PP_1916 or PP_3303 or PP_4175

84. 3-oxoacyl-[acyl-carrier-protein] reductase (n-C16:0), EC 1.1.1.100, 2.3.1.-, 2.3.1.85
   3-Oxohexadecanoyl-[acyl-carrier protein] + H+ + NADPH <-> R-3-hydroxypalmitoyl-[acyl-carrier protein] + NADP+  (cytosol)
   Genes: PP_1914

85. 3-hydroxyacyl-[acyl-carrier-protein] dehydratase (n-C16:0), EC 2.3.1.-, 2.3.1.85, 2.3.1.86
   R-3-hydroxypalmitoyl-[acyl-carrier protein] -> H2O + Trans-Hexadec-2-enoyl-[acyl-carrier protein]  (cytosol)
   Genes: PP_1602 or PP_4174

86. Enoyl-[acyl-carrier-protein] reductase (NADPH) (n-C16:0), EC 1.3.1.10
   H+ + NADPH + Trans-Hexadec-2-enoyl-[acyl-carrier protein] -> NADP+ + Palmitoyl-ACP (n-C16:0ACP)  (cytosol)

87. Fatty-acyl-ACP hydrolase, EC 3.1.2.14
   H2O + Palmitoyl-ACP (n-C16:0ACP) -> Acyl carrier protein + H+ + Hexadecanoate (n-C16:0)  (cytosol)
   Genes: PP_0922

88. 3-oxoacyl-[acyl-carrier-protein] synthase (n-C18:0), EC 2.3.1.41
   H+ + Malonyl-[acyl-carrier protein] + Palmitoyl-ACP (n-C16:0ACP) -> 3-Oxooctadecanoyl-[acyl-carrier protein] + Acyl carrier protein + CO2  (cytosol)
   Genes: PP_4175

89. 3-oxoacyl-[acyl-carrier-protein] reductase (n-C18:0), EC 1.1.1.100
   3-Oxooctadecanoyl-[acyl-carrier protein] + H+ + NADPH <-> (R)-3-Hydroxyoctadecanoyl-[acyl-carrier protein] + NADP+  (cytosol)
   Genes: PP_1914

90. 3-hydroxyacyl-[acyl-carrier-protein] dehydratase (n-C18:0), EC 2.3.1.-, 4.2.1.-, 4.2.1.61
   (R)-3-Hydroxyoctadecanoyl-[acyl-carrier protein] -> H2O + Trans-octadec-2-enoyl-[acyl-carrier protein]  (cytosol)
   Genes: PP_1602 or PP_4174

91. Enoyl-[acyl-carrier-protein] reductase (NADPH) (n-C18:0), EC 1.3.1.10
   H+ + NADPH + Trans-octadec-2-enoyl-[acyl-carrier protein] -> Octadecanoyl-ACP (n-C18:0ACP) + NADP+  (cytosol)

Subsystem: Cell Envelope Biosynthesis